AGORA2 Acinetobacter baumannii AB 2008 15 69: Glycerophospholipid metabolism (part 1 of 2)
Organism: Acinetobacter baumannii AB 2008 15 69
182 reactions and 25 genes.

1. 14-methyl-hexa-decanoyl-ACP[acyl-carrier-protein] transferase (AIHPDCOATA), EC 2.3.1.180
   14-methyl-hexa-decanoyl-ACP + CoA <=> acyl carrier protein + fa12coa,Anteiso-C17:0 CoA Anteisoheptadecanoyl-CoA  (cytosol)
   Genes: B754_RS0119030 or B754_RS0103520

2. 2-methylbutanoyl-CoA[acyl-carrier-protein] transferase (2MBCOATA), EC 2.3.1.180
   2-methylbutanoyl-CoA(4-) + acyl carrier protein <=> 2-methylbutanoyl-ACP,2-methylbutyryl-ACP + CoA  (cytosol)
   Genes: B754_RS0103520 or B754_RS0119030

3. 12-methyl-tetra-decanoyl-ACP[acyl-carrier-protein] transferase (AIPDCOATA), EC 2.3.1.180
   12-methyl-tetra-decanoyl-ACP + CoA <=> acyl carrier protein + fa4coa,Anteiso-C15:0 CoA Anteisopentadecanoyl-CoA  (cytosol)
   Genes: B754_RS0119030 or B754_RS0103520

4. 2-methylpropionyl-CoA[acyl-carrier-protein] transferase (IBCOATA), EC 2.3.1.180
   acyl carrier protein + isobutyryl-CoA(4-) <=> 2-methylpropionyl-ACP,isobutyryl-ACP + CoA  (cytosol)
   Genes: B754_RS0119030 or B754_RS0103520

5. 14-methyl-pentadecanoyl-ACP[acyl-carrier-protein] transferase (IHDCOATA), EC 2.3.1.180
   14-methyl-pentadecanoyl-ACP + CoA <=> acyl carrier protein + fa6coa,Iso-C16:0 CoA Isohexadecanoyl-CoA  (cytosol)
   Genes: B754_RS0103520 or B754_RS0119030

6. 15-methyl-hexa-decanoyl-ACP[acyl-carrier-protein] transferase (IHPDCOATA), EC 2.3.1.180
   15-methyl-hexa-decanoyl-ACP + CoA <=> acyl carrier protein + fa11coa, Iso-C17:0 CoA Isoheptadecanoyl-CoA  (cytosol)
   Genes: B754_RS0119030 or B754_RS0103520

7. 13-methyl-tetra-decanoyl-ACP[acyl-carrier-protein] transferase (IPDCOATA), EC 2.3.1.180
   13-methyl-tetra-decanoyl-ACP + CoA <=> acyl carrier protein + fa3coa,Iso-C15:0 CoA Isopentadecanoyl-CoA  (cytosol)
   Genes: B754_RS0103520 or B754_RS0119030

8. 12-methyl-tridecanoyl-ACP[acyl-carrier-protein] transferase (ITDCOATA), EC 2.3.1.180
   12-methyl-tridecanoyl-ACP + CoA <=> acyl carrier protein + fa1coa,Iso-C14:0 CoA Isotetradecanoyl-CoA  (cytosol)
   Genes: B754_RS0103520 or B754_RS0119030

9. 3-methylbutanoyl-CoA[acyl-carrier-protein] transferase (IVCOATA), EC 2.3.1.180
   acyl carrier protein + Isovaleryl-CoA <=> 3-methylbutanoyl-ACP,isovaleryl-ACP + CoA  (cytosol)
   Genes: B754_RS0119030 or B754_RS0103520

10. hexadecanoyl-ACP[acyl-carrier-protein] transferase (PMTCOATA), EC 2.3.1.180
   CoA + Palmitoyl-ACP (n-C16:0ACP) <=> acyl carrier protein + Palmitoyl-CoA (n-C16:0CoA)  (cytosol)
   Genes: B754_RS0103520 or B754_RS0119030

11. stearyl-ACP[acyl-carrier-protein] transferase (STCOATA), EC 2.3.1.180
   CoA + Octadecanoyl-ACP (n-C18:0ACP) <=> acyl carrier protein + Stearoyl-CoA (n-C18:0CoA)  (cytosol)
   Genes: B754_RS0119030 or B754_RS0103520

12. tetradecanoyl-ACP[acyl-carrier-protein] transferase (TDCOATA), EC 2.3.1.180
   CoA + Myristoyl-ACP (n-C14:0ACP) <=> acyl carrier protein + Tetradecanoyl-CoA (n-C14:0CoA)  (cytosol)
   Genes: B754_RS0119030 or B754_RS0103520

13. myristoyl-1-acylglycerol-3-phosphate O-acyltransferase (ACOAAGPAT140), EC 2.3.1.51
   1-tetradecanoyl-sn-glycerol 3-phosphate + Tetradecanoyl-CoA (n-C14:0CoA) => CoA + 1,2-ditetradecanoyl-sn-glycerol 3-phosphate  (cytosol)
   Genes: B754_RS0107610 or B754_RS0113525

14. CDP-diacylglycerol synthetase (n-C14:0) (DASYN140), EC 2.7.7.41
   CTP + H+ + 1,2-ditetradecanoyl-sn-glycerol 3-phosphate => CDP-1,2-ditetradecanoylglycerol + Diphosphate  (cytosol)
   Genes: B754_RS0108875

15. Phosphatidylglycerol synthase (n-C14:0) (PGSA140), EC 2.7.8.5
   CDP-1,2-ditetradecanoylglycerol + Glycerol 3-phosphate => CMP + H+ + Phosphatidylglycerophosphate (ditetradecanoyl, n-C14:0)  (cytosol)
   Genes: B754_RS0106085

16. phosphatidylglycerol phosphate phosphatase (n-C14:0) (PGPP140), EC 3.1.3.27
   H2O + Phosphatidylglycerophosphate (ditetradecanoyl, n-C14:0) => Phosphatidylglycerol (ditetradecanoyl, n-C14:0) + phosphate  (cytosol)
   Genes: B754_RS0110585

17. myristoyl-cardiolipin synthase (CLPNS140), EC 2.7.8.-
   2 Phosphatidylglycerol (ditetradecanoyl, n-C14:0) <=> cardiolipin (tetratetradecanoyl, n-C14:0) + Glycerol  (cytosol)
   Genes: B754_RS0101550 or B754_RS0113530

18. palmitoyl-cardiolipin synthase (CLPNS160), EC 2.7.8.-
   2 Phosphatidylglycerol (dihexadecanoyl, n-C16:0) <=> cardiolipin (tetrahexadecanoyl, n-C16:0) + Glycerol  (cytosol)
   Genes: B754_RS0101550 or B754_RS0113530

19. stearoyl-cardiolipin synthase (CLPNS180), EC 2.7.8.-
   2 Phosphatidylglycerol (dioctadecanoyl, n-C18:0) <=> cardiolipin (tetraoctadecanoyl, n-C18:0) + Glycerol  (cytosol)
   Genes: B754_RS0113530 or B754_RS0101550

20. anteisopentadecanoyl-cardiolipin synthase (CLPNSAI15), EC 2.7.8.-
   2 Phosphatidylglycerol (12-methyl-tetradecanoyl, anteiso-C15) <=> cardiolipin (12-methyl-tetradecanoyl, anteiso-C15) + Glycerol  (cytosol)
   Genes: B754_RS0113530 or B754_RS0101550

21. anteisoheptadecanoyl-cardiolipin synthase (CLPNSAI17), EC 2.7.8.-
   2 Phosphatidylglycerol (14-methyl-hexadecanoyl, anteiso-C17) <=> cardiolipin (14-methyl-hexadecanoyl, anteiso-C17) + Glycerol  (cytosol)
   Genes: B754_RS0113530 or B754_RS0101550

22. isotetradecanoyl-cardiolipin synthase (CLPNSI14), EC 2.7.8.-
   2 Phosphatidylglycerol (12-methyltridecanoyl, iso-C14) <=> cardiolipin (12-methyl-tridecanoyl, iso-C14) + Glycerol  (cytosol)
   Genes: B754_RS0113530 or B754_RS0101550

23. isopentadecanoyl-cardiolipin synthase (CLPNSI15), EC 2.7.8.-
   2 Phosphatidylglycerol (13-methyltetradecanoyl, iso-C15) <=> cardiolipin (13-methyl-tetradecanoyl, iso-C15) + Glycerol  (cytosol)
   Genes: B754_RS0113530 or B754_RS0101550

24. isohexadecanoyl-cardiolipin synthase (CLPNSI16), EC 2.7.8.-
   2 Phosphatidylglycerol (14-methylpentadecanoyl, iso-C16) <=> cardiolipin (14-methyl-pentadecanoyl, iso-C16) + Glycerol  (cytosol)
   Genes: B754_RS0113530 or B754_RS0101550

25. isoheptadecanoyl-cardiolipin synthase (CLPNSI17), EC 2.7.8.-
   2 Phosphatidylglycerol (15-methyl-hexadecanoyl, iso-C17) <=> cardiolipin (15-methyl-hexadecanoyl, iso-C17) + Glycerol  (cytosol)
   Genes: B754_RS0113530 or B754_RS0101550

26. Glycerol Kinase (GLYK), EC 2.7.1.30
   ATP + Glycerol => ADP + Glycerol 3-phosphate + H+  (cytosol)
   Genes: B754_RS0104365

27. glycerol-3-phosphate acyltransferase (C12:0) (G3PAT120), EC 2.3.1.15
   Dodecanoyl-ACP (n-C12:0ACP) + Glycerol 3-phosphate => 1-acyl-sn-glycerol 3-phosphate(2-) + acyl carrier protein  (cytosol)
   Genes: B754_RS0114480

28. 1-tetradecanoyl-sn-glycerol 3-phosphate O-acyltransferase (n-C12:0) (AGPAT120), EC 2.3.1.51
   1-acyl-sn-glycerol 3-phosphate(2-) + Dodecanoyl-ACP (n-C12:0ACP) => acyl carrier protein + 1,2-didodecanoyl-sn-glycerol 3-phosphate  (cytosol)
   Genes: B754_RS0113525 or B754_RS0107610

29. CDP-diacylglycerol synthetase (n-C12:0) (DASYN120), EC 2.7.7.41
   CTP + H+ + 1,2-didodecanoyl-sn-glycerol 3-phosphate => CDP-1,2-didodecanoylglycerol + Diphosphate  (cytosol)
   Genes: B754_RS0108875

30. Phosphatidylglycerol synthase (n-C12:0) (PGSA120), EC 2.7.8.5
   CDP-1,2-didodecanoylglycerol + Glycerol 3-phosphate => CMP + H+ + Phosphatidylglycerophosphate (didodecanoyl, n-C12:0)  (cytosol)
   Genes: B754_RS0106085

31. phosphatidylglycerol phosphate phosphatase (n-C14:0) (PGPP120), EC 3.1.3.27
   H2O + Phosphatidylglycerophosphate (didodecanoyl, n-C12:0) => Phosphatidylglycerol (didodecanoyl, n-C12:0) + phosphate  (cytosol)
   Genes: B754_RS0110585

32. Phosphatidylserine syntase (n-C12:0) (PSSA120), EC 2.7.8.8
   CDP-1,2-didodecanoylglycerol + L-serine => CMP + H+ + phosphatidylserine (didodecanoyl, n-C12:0)  (cytosol)
   Genes: B754_RS0117340

33. Phosphatidylserine decarboxylase (n-C12:0) (PSD120), EC 4.1.1.65
   H+ + phosphatidylserine (didodecanoyl, n-C12:0) => CO2 + phosphatidylethanolamine (didodecanoyl, n-C12:0)  (cytosol)
   Genes: B754_RS0110645

34. Lysophospholipase L1 (2-acylglycerophosphotidate, n-C12:0) (LPLIPAL1A120), EC 3.1.1.5
   1-acyl-sn-glycerol 3-phosphate(2-) + H2O => laurate + Glycerol 3-phosphate + H+  (cytosol)
   Genes: B754_RS0115950 or B754_RS0109195 or B754_RS0118230 or B754_RS0109620

35. glycerol-3-phosphate acyltransferase (C14:0) (G3PAT140), EC 2.3.1.15
   Glycerol 3-phosphate + Myristoyl-ACP (n-C14:0ACP) => 1-tetradecanoyl-sn-glycerol 3-phosphate + acyl carrier protein  (cytosol)
   Genes: B754_RS0114480

36. 1-tetradecanoyl-sn-glycerol 3-phosphate O-acyltransferase (n-C14:0) (AGPAT140), EC 2.3.1.51
   1-tetradecanoyl-sn-glycerol 3-phosphate + Myristoyl-ACP (n-C14:0ACP) => acyl carrier protein + 1,2-ditetradecanoyl-sn-glycerol 3-phosphate  (cytosol)
   Genes: B754_RS0113525 or B754_RS0107610

37. Lysophospholipase L1 (2-acylglycerophosphotidate, n-C14:0) (LPLIPAL1A140), EC 3.1.1.5
   1-tetradecanoyl-sn-glycerol 3-phosphate + H2O => Glycerol 3-phosphate + H+ + tetradecanoate (n-C14:0)  (cytosol)
   Genes: B754_RS0118230 or B754_RS0109620 or B754_RS0115950 or B754_RS0109195

38. glycerol-3-phosphate acyltransferase (C14:1) (G3PAT141), EC 2.3.1.15
   Glycerol 3-phosphate + cis-tetradec-7-enoyl-[acyl-carrier protein] (n-C14:1) => 1-tetradec-7-enoyl-sn-glycerol 3-phosphate + acyl carrier protein  (cytosol)
   Genes: B754_RS0114480

39. 1-tetradec-7-enoyl-sn-glycerol 3-phosphate O-acyltransferase (n-C14:1) (AGPAT141), EC 2.3.1.51
   1-tetradec-7-enoyl-sn-glycerol 3-phosphate + cis-tetradec-7-enoyl-[acyl-carrier protein] (n-C14:1) => acyl carrier protein + 1,2-ditetradec-7-enoyl-sn-glycerol 3-phosphate  (cytosol)
   Genes: B754_RS0113525 or B754_RS0107610

40. CDP-diacylglycerol synthetase (n-C14:1) (DASYN141), EC 2.7.7.41
   CTP + H+ + 1,2-ditetradec-7-enoyl-sn-glycerol 3-phosphate => CDP-1,2-ditetradec-7-enoylglycerol + Diphosphate  (cytosol)
   Genes: B754_RS0108875

41. Phosphatidylglycerol synthase (n-C14:1) (PGSA141), EC 2.7.8.5
   CDP-1,2-ditetradec-7-enoylglycerol + Glycerol 3-phosphate => CMP + H+ + Phosphatidylglycerophosphate (ditetradec-7-enoyl, n-C14:1)  (cytosol)
   Genes: B754_RS0106085

42. phosphatidylglycerol phosphate phosphatase (n-C14:1) (PGPP141), EC 3.1.3.27
   H2O + Phosphatidylglycerophosphate (ditetradec-7-enoyl, n-C14:1) => Phosphatidylglycerol (ditetradec-7-enoyl, n-C14:1) + phosphate  (cytosol)
   Genes: B754_RS0110585

43. Phosphatidylserine syntase (n-C14:1) (PSSA141), EC 2.7.8.8
   CDP-1,2-ditetradec-7-enoylglycerol + L-serine => CMP + H+ + phosphatidylserine (ditetradec-7-enoyl, n-C14:1)  (cytosol)
   Genes: B754_RS0117340

44. Phosphatidylserine decarboxylase (n-C14:1) (PSD141), EC 4.1.1.65
   H+ + phosphatidylserine (ditetradec-7-enoyl, n-C14:1) => CO2 + phosphatidylethanolamine (ditetradec-7-enoyl, n-C14:1)  (cytosol)
   Genes: B754_RS0110645

45. Lysophospholipase L1 (2-acylglycerophosphotidate, n-C14:1) (LPLIPAL1A141), EC 3.1.1.5
   1-tetradec-7-enoyl-sn-glycerol 3-phosphate + H2O => Glycerol 3-phosphate + H+ + tetradecenoate (n-C14:1)  (cytosol)
   Genes: B754_RS0118230 or B754_RS0109620 or B754_RS0115950 or B754_RS0109195

46. glycerol-3-phosphate acyltransferase (C16:0) (G3PAT160), EC 2.3.1.15
   Glycerol 3-phosphate + Palmitoyl-ACP (n-C16:0ACP) => 1-hexadecanoyl-sn-glycerol 3-phosphate + acyl carrier protein  (cytosol)
   Genes: B754_RS0114480

47. palmitoyl-1-acylglycerol-3-phosphate O-acyltransferase (ACOAAGPAT160), EC 2.3.1.51
   1-hexadecanoyl-sn-glycerol 3-phosphate + Palmitoyl-CoA (n-C16:0CoA) => CoA + 1,2-dihexadecanoyl-sn-glycerol 3-phosphate  (cytosol)
   Genes: B754_RS0107610 or B754_RS0113525

48. CDP-diacylglycerol synthetase (n-C16:0) (DASYN160), EC 2.7.7.41
   CTP + H+ + 1,2-dihexadecanoyl-sn-glycerol 3-phosphate => CDP-1,2-dihexadecanoylglycerol + Diphosphate  (cytosol)
   Genes: B754_RS0108875

49. Phosphatidylglycerol synthase (n-C16:0) (PGSA160), EC 2.7.8.5
   CDP-1,2-dihexadecanoylglycerol + Glycerol 3-phosphate => CMP + H+ + Phosphatidylglycerophosphate (dihexadecanoyl, n-C16:0)  (cytosol)
   Genes: B754_RS0106085

50. phosphatidylglycerol phosphate phosphatase (n-C16:0) (PGPP160), EC 3.1.3.27
   H2O + Phosphatidylglycerophosphate (dihexadecanoyl, n-C16:0) => Phosphatidylglycerol (dihexadecanoyl, n-C16:0) + phosphate  (cytosol)
   Genes: B754_RS0110585

51. Phosphatidylserine syntase (n-C16:0) (PSSA160), EC 2.7.8.8
   CDP-1,2-dihexadecanoylglycerol + L-serine => CMP + H+ + phosphatidylserine (dihexadecanoyl, n-C16:0)  (cytosol)
   Genes: B754_RS0117340

52. Phosphatidylserine decarboxylase (n-C16:0) (PSD160), EC 4.1.1.65
   H+ + phosphatidylserine (dihexadecanoyl, n-C16:0) => CO2 + phosphatidylethanolamine (dihexadecanoyl, n-C16:0)  (cytosol)
   Genes: B754_RS0110645

53. 1-hexadecanoyl-sn-glycerol 3-phosphate O-acyltransferase (n-C16:0) (AGPAT160), EC 2.3.1.51
   1-hexadecanoyl-sn-glycerol 3-phosphate + Palmitoyl-ACP (n-C16:0ACP) => acyl carrier protein + 1,2-dihexadecanoyl-sn-glycerol 3-phosphate  (cytosol)
   Genes: B754_RS0113525 or B754_RS0107610

54. Lysophospholipase L1 (2-acylglycerophosphotidate, n-C16:0) (LPLIPAL1A160), EC 3.1.1.5
   1-hexadecanoyl-sn-glycerol 3-phosphate + H2O => Glycerol 3-phosphate + H+ + Hexadecanoate (n-C16:0)  (cytosol)
   Genes: B754_RS0109195 or B754_RS0115950 or B754_RS0109620 or B754_RS0118230

55. glycerol-3-phosphate acyltransferase (C16:1) (G3PAT161), EC 2.3.1.15
   Glycerol 3-phosphate + cis-hexadec-9-enoyl-[acyl-carrier protein] (n-C16:1) => 1-hexadec-9-enoyl-sn-glycerol 3-phosphate + acyl carrier protein  (cytosol)
   Genes: B754_RS0114480

56. 1-hexadec-7-enoyl-sn-glycerol 3-phosphate O-acyltransferase (n-C16:1) (AGPAT161), EC 2.3.1.51
   1-hexadec-9-enoyl-sn-glycerol 3-phosphate + cis-hexadec-9-enoyl-[acyl-carrier protein] (n-C16:1) => acyl carrier protein + 1,2-dihexadec-9-enoyl-sn-glycerol 3-phosphate  (cytosol)
   Genes: B754_RS0107610 or B754_RS0113525

57. CDP-diacylglycerol synthetase (n-C16:1) (DASYN161), EC 2.7.7.41
   CTP + H+ + 1,2-dihexadec-9-enoyl-sn-glycerol 3-phosphate => CDP-1,2-dihexadec-9-enoylglycerol + Diphosphate  (cytosol)
   Genes: B754_RS0108875

58. Phosphatidylglycerol synthase (n-C16:1) (PGSA161), EC 2.7.8.5
   CDP-1,2-dihexadec-9-enoylglycerol + Glycerol 3-phosphate => CMP + H+ + Phosphatidylglycerophosphate (dihexadec-9-enoyl, n-C16:1)  (cytosol)
   Genes: B754_RS0106085

59. phosphatidylglycerol phosphate phosphatase (n-C16:1) (PGPP161), EC 3.1.3.27
   H2O + Phosphatidylglycerophosphate (dihexadec-9-enoyl, n-C16:1) => Phosphatidylglycerol (dihexadec-9-enoyl, n-C16:1) + phosphate  (cytosol)
   Genes: B754_RS0110585

60. Phosphatidylserine syntase (n-C16:1) (PSSA161), EC 2.7.8.8
   CDP-1,2-dihexadec-9-enoylglycerol + L-serine => CMP + H+ + phosphatidylserine (dihexadec-9-enoyl, n-C16:1)  (cytosol)
   Genes: B754_RS0117340

61. Phosphatidylserine decarboxylase (n-C16:1) (PSD161), EC 4.1.1.65
   H+ + phosphatidylserine (dihexadec-9-enoyl, n-C16:1) => CO2 + phosphatidylethanolamine (dihexadec-9enoyl, n-C16:1)  (cytosol)
   Genes: B754_RS0110645

62. Lysophospholipase L1 (2-acylglycerophosphotidate, n-C16:1) (LPLIPAL1A161), EC 3.1.1.5
   1-hexadec-9-enoyl-sn-glycerol 3-phosphate + H2O => Glycerol 3-phosphate + H+ + Hexadecenoate (n-C16:1)  (cytosol)
   Genes: B754_RS0118230 or B754_RS0109620 or B754_RS0115950 or B754_RS0109195

63. glycerol-3-phosphate acyltransferase (C18:0) (G3PAT180), EC 2.3.1.15
   Glycerol 3-phosphate + Octadecanoyl-ACP (n-C18:0ACP) => 1-octadecanoyl-sn-glycerol 3-phosphate + acyl carrier protein  (cytosol)
   Genes: B754_RS0114480

64. stearoyl-1-acylglycerol-3-phosphate O-acyltransferase (ACOAAGPAT180), EC 2.3.1.51
   1-octadecanoyl-sn-glycerol 3-phosphate + Stearoyl-CoA (n-C18:0CoA) => CoA + 1,2-dioctadecanoyl-sn-glycerol 3-phosphate  (cytosol)
   Genes: B754_RS0113525 or B754_RS0107610

65. CDP-diacylglycerol synthetase (n-C18:0) (DASYN180), EC 2.7.7.41
   CTP + H+ + 1,2-dioctadecanoyl-sn-glycerol 3-phosphate => CDP-1,2-dioctadecanoylglycerol + Diphosphate  (cytosol)
   Genes: B754_RS0108875

66. Phosphatidylglycerol synthase (n-C18:0) (PGSA180), EC 2.7.8.5
   CDP-1,2-dioctadecanoylglycerol + Glycerol 3-phosphate => CMP + H+ + Phosphatidylglycerophosphate (dioctadecanoyl, n-C18:0)  (cytosol)
   Genes: B754_RS0106085

67. phosphatidylglycerol phosphate phosphatase (n-C18:0) (PGPP180), EC 3.1.3.27
   H2O + Phosphatidylglycerophosphate (dioctadecanoyl, n-C18:0) => Phosphatidylglycerol (dioctadecanoyl, n-C18:0) + phosphate  (cytosol)
   Genes: B754_RS0110585

68. Phosphatidylserine syntase (n-C18:0) (PSSA180), EC 2.7.8.8
   CDP-1,2-dioctadecanoylglycerol + L-serine => CMP + H+ + phosphatidylserine (dioctadecanoyl, n-C18:0)  (cytosol)
   Genes: B754_RS0117340

69. Phosphatidylserine decarboxylase (n-C18:0) (PSD180), EC 4.1.1.65
   H+ + phosphatidylserine (dioctadecanoyl, n-C18:0) => CO2 + phosphatidylethanolamine (dioctadecanoyl, n-C18:0)  (cytosol)
   Genes: B754_RS0110645

70. 1-octadecanoyl-sn-glycerol 3-phosphate O-acyltransferase (n-C18:0) (AGPAT180), EC 2.3.1.51
   1-octadecanoyl-sn-glycerol 3-phosphate + Octadecanoyl-ACP (n-C18:0ACP) => acyl carrier protein + 1,2-dioctadecanoyl-sn-glycerol 3-phosphate  (cytosol)
   Genes: B754_RS0113525 or B754_RS0107610

71. Lysophospholipase L1 (2-acylglycerophosphotidate, n-C18:0) (LPLIPAL1A180), EC 3.1.1.5
   1-octadecanoyl-sn-glycerol 3-phosphate + H2O => Glycerol 3-phosphate + H+ + octadecanoate (n-C18:0)  (cytosol)
   Genes: B754_RS0109195 or B754_RS0115950 or B754_RS0109620 or B754_RS0118230

72. glycerol-3-phosphate acyltransferase (C18:1) (G3PAT181), EC 2.3.1.15
   Glycerol 3-phosphate + cis-octadec-11-enoyl-[acyl-carrier protein] (n-C18:1) => 1-octadec-11-enoyl-sn-glycerol 3-phosphate + acyl carrier protein  (cytosol)
   Genes: B754_RS0114480

73. 1-octadec-7-enoyl-sn-glycerol 3-phosphate O-acyltransferase (n-C18:1) (AGPAT181), EC 2.3.1.51
   1-octadec-11-enoyl-sn-glycerol 3-phosphate + cis-octadec-11-enoyl-[acyl-carrier protein] (n-C18:1) => acyl carrier protein + 1,2-dioctadec-11-enoyl-sn-glycerol 3-phosphate  (cytosol)
   Genes: B754_RS0107610 or B754_RS0113525

74. CDP-diacylglycerol synthetase (n-C18:1) (DASYN181), EC 2.7.7.41
   CTP + H+ + 1,2-dioctadec-11-enoyl-sn-glycerol 3-phosphate => CDP-1,2-dioctadec-11-enoylglycerol + Diphosphate  (cytosol)
   Genes: B754_RS0108875

75. Phosphatidylglycerol synthase (n-C18:1) (PGSA181), EC 2.7.8.5
   CDP-1,2-dioctadec-11-enoylglycerol + Glycerol 3-phosphate => CMP + H+ + Phosphatidylglycerophosphate (dioctadec-11-enoyl, n-C18:1)  (cytosol)
   Genes: B754_RS0106085

76. phosphatidylglycerol phosphate phosphatase (n-C18:1) (PGPP181), EC 3.1.3.27
   H2O + Phosphatidylglycerophosphate (dioctadec-11-enoyl, n-C18:1) => Phosphatidylglycerol (dioctadec-11-enoyl, n-C18:1) + phosphate  (cytosol)
   Genes: B754_RS0110585

77. Phosphatidylserine syntase (n-C18:1) (PSSA181), EC 2.7.8.8
   CDP-1,2-dioctadec-11-enoylglycerol + L-serine => CMP + H+ + phosphatidylserine (dioctadec-11-enoyl, n-C18:1)  (cytosol)
   Genes: B754_RS0117340

78. Phosphatidylserine decarboxylase (n-C18:1) (PSD181), EC 4.1.1.65
   H+ + phosphatidylserine (dioctadec-11-enoyl, n-C18:1) => CO2 + phosphatidylethanolamine (dioctadec-11-enoyl, n-C18:1)  (cytosol)
   Genes: B754_RS0110645

79. Lysophospholipase L1 (2-acylglycerophosphotidate, n-C18:1) (LPLIPAL1A181), EC 3.1.1.5
   1-octadec-11-enoyl-sn-glycerol 3-phosphate + H2O => Glycerol 3-phosphate + H+ + octadecenoate (n-C18:1)  (cytosol)
   Genes: B754_RS0118230 or B754_RS0109620 or B754_RS0115950 or B754_RS0109195

80. anteisopentadecanoyl-glycerol-3-phosphate O-acyltransferase (G3PATAI15), EC 2.3.1.15
   fa4coa,Anteiso-C15:0 CoA Anteisopentadecanoyl-CoA + Glycerol 3-phosphate + H+ => 1-anteisopentadecanoyl-sn-glycerol 3-phosphate (12-methyl-tetradecanoyl, anteiso-C15) + CoA  (cytosol)
   Genes: B754_RS0114480

81. anteisopentadecanoyl-1-acylglycerol-3-phosphate O-acyltransferase (ACOAAGPATAI15), EC 2.3.1.51
   1-anteisopentadecanoyl-sn-glycerol 3-phosphate (12-methyl-tetradecanoyl, anteiso-C15) + fa4coa,Anteiso-C15:0 CoA Anteisopentadecanoyl-CoA => CoA + H+ + 1,2-dianteisopentadecanoyl-sn-glycerol 3-phosphate (12-methyl-tetradecanoyl, anteiso-C15)  (cytosol)
   Genes: B754_RS0113525 or B754_RS0107610

82. anteisopentadecanoyl-phosphatidate cytidylyltransferase (DASYNAI15), EC 2.7.7.41
   CTP + H+ + 1,2-dianteisopentadecanoyl-sn-glycerol 3-phosphate (12-methyl-tetradecanoyl, anteiso-C15) => CDP-1,2-dianteisopentadecanoylglycerol (12-methyl-tetradecanoyl, anteiso-C15) + Diphosphate  (cytosol)
   Genes: B754_RS0108875

83. anteisopentadecanoyl-CDPdiacylglycerolsn-glycerol-3-phosphate 3-phosphatidyltransferase (PGSAAI15), EC 2.7.8.5
   CDP-1,2-dianteisopentadecanoylglycerol (12-methyl-tetradecanoyl, anteiso-C15) + Glycerol 3-phosphate => CMP + H+ + Phosphatidylglycerophosphate (12-methyl-tetradecanoyl, anteiso-C15)  (cytosol)
   Genes: B754_RS0106085

84. anteisopentadecanoyl-Phosphatidylglycerophosphate phosphohydrolase (PGPPAI15), EC 3.1.3.27
   H2O + Phosphatidylglycerophosphate (12-methyl-tetradecanoyl, anteiso-C15) => Phosphatidylglycerol (12-methyl-tetradecanoyl, anteiso-C15) + phosphate  (cytosol)
   Genes: B754_RS0110585

85. anteisopentadecanoyl-CDPdiacylglycerol-serine O-phosphatidyltransferase (PSSAAI15), EC 2.7.8.8
   CDP-1,2-dianteisopentadecanoylglycerol (12-methyl-tetradecanoyl, anteiso-C15) + L-serine => CMP + H+ + Phosphatidylserine (12-methyl-tetradecanoyl, anteiso-C15)  (cytosol)
   Genes: B754_RS0117340

86. anteisopentadecanoyl-phosphatidylserine decarboxylase (PSDAI15), EC 4.1.1.65
   H+ + Phosphatidylserine (12-methyl-tetradecanoyl, anteiso-C15) => CO2 + Phosphatidylethanolamine (12-methyl-tetradecanoyl, anteiso-C15)  (cytosol)
   Genes: B754_RS0110645

87. anteisoheptadecanoyl-glycerol-3-phosphate O-acyltransferase (G3PATAI17), EC 2.3.1.15
   fa12coa,Anteiso-C17:0 CoA Anteisoheptadecanoyl-CoA + Glycerol 3-phosphate => 1-anteisoheptadecanoyl-sn-glycerol 3-phosphate (14-methyl-hexadecanoyl, anteiso-C17) + CoA  (cytosol)
   Genes: B754_RS0114480

88. anteisoheptadecanoyl-1-acylglycerol-3-phosphate O-acyltransferase (ACOAAGPATAI17), EC 2.3.1.51
   1-anteisoheptadecanoyl-sn-glycerol 3-phosphate (14-methyl-hexadecanoyl, anteiso-C17) + fa12coa,Anteiso-C17:0 CoA Anteisoheptadecanoyl-CoA => CoA + 1,2-dianteisoheptadecanoyl-sn-glycerol 3-phosphate (14-methyl-hexadecanoyl, anteiso-C17)  (cytosol)
   Genes: B754_RS0113525 or B754_RS0107610

89. anteisoheptadecanoyl-phosphatidate cytidylyltransferase (DASYNAI17), EC 2.7.7.41
   CTP + H+ + 1,2-dianteisoheptadecanoyl-sn-glycerol 3-phosphate (14-methyl-hexadecanoyl, anteiso-C17) => CDP-1,2-dianteisoheptadecanoylglycerol (14-methyl-hexadecanoyl, anteiso-C17) + Diphosphate  (cytosol)
   Genes: B754_RS0108875

90. anteisoheptadecanoyl-CDPdiacylglycerolsn-glycerol-3-phosphate 3-phosphatidyltransferase (PGSAAI17), EC 2.7.8.5
   CDP-1,2-dianteisoheptadecanoylglycerol (14-methyl-hexadecanoyl, anteiso-C17) + Glycerol 3-phosphate => CMP + H+ + Phosphatidylglycerophosphate (14-methyl-hexadecanoyl, anteiso-C17)  (cytosol)
   Genes: B754_RS0106085

91. anteisoheptadecanoyl-Phosphatidylglycerophosphate phosphohydrolase (PGPPAI17), EC 3.1.3.27
   H2O + Phosphatidylglycerophosphate (14-methyl-hexadecanoyl, anteiso-C17) => Phosphatidylglycerol (14-methyl-hexadecanoyl, anteiso-C17) + phosphate  (cytosol)
   Genes: B754_RS0110585

92. anteisoheptadecanoyl-CDPdiacylglycerol-serine O-phosphatidyltransferase (PSSAAI17), EC 2.7.8.8
   CDP-1,2-dianteisoheptadecanoylglycerol (14-methyl-hexadecanoyl, anteiso-C17) + L-serine => CMP + H+ + Phosphatidylserine (14-methyl-hexadecanoyl, anteiso-C17)  (cytosol)
   Genes: B754_RS0117340

93. anteisoheptadecanoyl-phosphatidylserine decarboxylase (PSDAI17), EC 4.1.1.65
   H+ + Phosphatidylserine (14-methyl-hexadecanoyl, anteiso-C17) => CO2 + Phosphatidylethanolamine (14-methyl-hexadecanoyl, anteiso-C17)  (cytosol)
   Genes: B754_RS0110645

94. isotetradecanoyl-glycerol-3-phosphate O-acyltransferase (G3PATI14), EC 2.3.1.15
   Glycerol 3-phosphate + H+ + fa1coa,Iso-C14:0 CoA Isotetradecanoyl-CoA => 1-isotetradecanoyl-sn-glycerol 3-phosphate (12-methyl-tridecanoyl, iso-C14) + CoA  (cytosol)
   Genes: B754_RS0114480

95. isotetradecanoyl-1-acylglycerol-3-phosphate O-acyltransferase (ACOAAGPATI14), EC 2.3.1.51
   1-isotetradecanoyl-sn-glycerol 3-phosphate (12-methyl-tridecanoyl, iso-C14) + fa1coa,Iso-C14:0 CoA Isotetradecanoyl-CoA => CoA + H+ + 1,2-diisotetradecanoyl-sn-glycerol 3-phosphate (12-methyl-tridecanoyl, iso-C14)  (cytosol)
   Genes: B754_RS0107610 or B754_RS0113525